# Phosphatidylethanolamine Biosynthesis PE(20:4(8Z,11Z,14Z,17Z)/18:1(9Z)) (PW168656)

Organism: Rattus norvegicus
Category: Metabolic
Propagated by homology from PW016456

## Reactions among these elements
1. Ethanolamine + Adenosine triphosphate => O-Phosphoethanolamine + Adenosine diphosphate + Hydrogen Ion; catalysed by Choline/ethanolamine kinase (Chka)
2. CDP-ethanolamine + DG(20:4(8Z,11Z,14Z,17Z)/18:1(9Z)/0:0) => Cytidine monophosphate + PE(20:4(8Z,11Z,14Z,17Z)/18:1(9Z)); catalysed by Choline/ethanolaminephosphotransferase
3. PC(20:4(8Z,11Z,14Z,17Z)/18:1(9Z)) + L-Serine => Choline + PS(20:4(8Z,11Z,14Z,17Z)/18:1(9Z)); catalysed by Phosphatidylserine synthase
4. PS(20:4(8Z,11Z,14Z,17Z)/18:1(9Z)) => PE(20:4(8Z,11Z,14Z,17Z)/18:1(9Z)) + Carbon dioxide; catalysed by Phosphatidylserine decarboxylase

## Proteins
Choline/ethanolamine kinase; Choline-phosphate cytidylyltransferase B; PhosphatidylSerine SYnthase; Choline/EthanolaminePhosphoTransferase

## Genes in the diagram
Etnk2, Pcyt1b, Ptdss1, Pisd, Selenoi

## Metabolites
Adenosine diphosphate; Adenosine triphosphate; Carbon dioxide; CDP-ethanolamine; Choline; Cytidine monophosphate; Cytidine triphosphate; DG(20:4(8Z,11Z,14Z,17Z)/18:1(9Z)/0:0); Ethanolamine; Hydrogen Ion; L-Serine; O-Phosphoethanolamine; PC(20:4(8Z,11Z,14Z,17Z)/18:1(9Z)); PE(20:4(8Z,11Z,14Z,17Z)/18:1(9Z)); Phosphatidylcholine; PS(20:4(8Z,11Z,14Z,17Z)/18:1(9Z)); Pyrophosphate

## Description
Phosphatidylethanolamines (PE) are a class of phospholipids that incorporate a phosphoric acid headgroup into a diacylglycerol backbone. They are the second most abundant phospholipid in eukaryotic cell membranes, and contrary to phosphatidylcholine, it is concentrated with phosphatidylserine in the cell membrane's inner leaflet. In Homo sapiens, there exist two phosphatidylethanolamine biosynthesis pathways. In the visualization, all enzymes that are dark green in colour are membrane-localized. The first pathway synthesizes phosphatidylethanolamine from ethanolamine via the Kennedy pathway. First, the cytosol-localized enzyme choline/ethanolamine kinase catalyzes the conversion of choline into phosphocholine. Second, choline-phosphate cytidylyltransferase, localized to the endoplasmic reticulum membrane, catalyzes the conversion of phosphocholine to CDP-choline. Last, choline/ethanolaminephosphotransferase catalyzes phosphatidylcholine biosynthesis from CDP-choline. It requires either magnesium or manganese ions as cofactors. Phosphatidylethanolamine is also synthesized from phosphatidylserine at the mitochondrial inner membrane by phosphatidylserine decarboxylase. Phosphatidylserine, itself, is synthesized using a base-exchange reaction with phosphatidylcholine. This reaction is catalyzed by phosphatidylserine synthase which is located in the endoplasmic reticulum membrane.